One subsystem of 61171.0 (lanl/friendlyNets), a genome-scale metabolic model of Holdemania filiformis: 10 reactions and 4 genes.
The model file names no subsystems; reactions are grouped by the subsystem or pathway that their identifiers have in BiGG, VMH, KEGG or MetaCyc, so a group may be only a fragment of its pathway.

1. L-Tyrosine:2-oxoglutarate aminotransferase, EC 2.6.1.1, 2.6.1.5, 2.6.1.57
   2-Oxoglutarate + L-Tyrosine <=> L-Glutamate + p-hydroxyphenylpyruvate  (cytosol)
   Genes: WP_270190757.1 or WP_270190757.1 or WP_270190757.1 or WP_270190756.1 or WP_270191521.1 or WP_006057547.1

2. all-trans-octaprenyl-diphosphate:4-hydroxybenzoate 3-octaprenyltransferase, EC 2.5.1.-, 2.5.1.39
   4-Hydroxybenzoate + Farnesylfarnesylgeraniol => 3-Octaprenyl-4-hydroxybenzoate + PPi + H+  (cytosol)

3. Chorismate hydroxymutase, EC 5.4.4.2, 5.4.99.6
   Chorismate => Isochorismate  (cytosol)

4. 2-succinyl-5-enolpyruvyl-6-hydroxy-3-cyclohexene-1-carboxylate synthase, EC 2.2.1.9
   Isochorismate + 2-Oxoglutarate + H+ => CO2 + 2-Succinyl-5-enolpyruvyl-6-hydroxy-3-cyclohexene-1-carboxylate  (cytosol)

5. 2-succinyl-6-hydroxy-2,4-cyclohexadiene-1-carboxylate synthase, EC 4.2.99.20
   2-Succinyl-5-enolpyruvyl-6-hydroxy-3-cyclohexene-1-carboxylate => SHCHC + Pyruvate  (cytosol)

6. (1R,6R)-6-hydroxy-2-succinylcyclohexa-2,4-diene-1-carboxylate hydrolyase (2-succinylbenzoate-forming), EC 4.2.1.113
   SHCHC => H2O + Succinylbenzoate  (cytosol)

7. O-Succinylbenzoate:CoA ligase (AMP-forming), EC 6.2.1.26
   Succinylbenzoate + ATP + CoA => PPi + AMP + H+ + Succinylbenzoyl-CoA  (cytosol)

8. rxn03396, EC 1.14.13.-
   2-Octaprenyl-6-methoxyphenol + NADPH + O2 => H2O + NADP + H+ + 2-Octaprenyl-6-methoxy-1,4-benzoquinone  (cytosol)

9. rxn03397_c0, EC 2.1.1.201
   2-Octaprenyl-6-methoxy-1,4-benzoquinone + S-Adenosyl-L-methionine => 2-Octaprenyl-3-methyl-6-methoxy-1,4-benzoquinone + S-Adenosyl-homocysteine + H+  (cytosol)

10. 2-Octaprenyl-3-methyl-6-methoxy-1,4-benzoquinone ,NADPH2:oxygen oxidoreductase, EC 1.14.13.-
   NADPH + O2 + H+ + 2-Octaprenyl-3-methyl-6-methoxy-1,4-benzoquinone => 2-Octaprenyl-3-methyl-5-hydroxy-6-methoxy-1,4-benzoquinone + H2O + NADP  (cytosol)

Subsystem: Ubiquinone and other terpenoid-quinone biosynthesis